Model Exported from COBRA Toolbox (emilpaulitz/PCM): Reactions with no subsystem (part 2 of 3)
Organism: an organism or community that the file does not name
668 reactions and 519 genes.

148. dGTP:pyruvate 2-O-phosphotransferase, EC 2.7.1.40
   Phosphoenolpyruvate + 2 H+, proton + dGDP + 0.00542854 prot_Q93Z53 + 0.00564667 prot_Q9LIK0 => Pyruvate + dGTP  (chloroplast)
   Genes: At1g32440 and At3g22960

149. dGTP:pyruvate 2-O-phosphotransferase, EC 2.7.1.40
   Phosphoenolpyruvate + 2 H+, proton + dGDP + 0.00550718 prot_Q9FLW9 + 0.00564667 prot_Q9LIK0 => Pyruvate + dGTP  (chloroplast)
   Genes: At3g22960 and At5g52920

150. NADPH:oxidized-thioredoxin oxidoreductase, EC 1.8.1.9
   Nicotinamide adenine dinucleotide phosphate - reduced + H+, proton + Thioredoxin disulfide + 0.14108 prot_O22229 => Nicotinamide adenine dinucleotide phosphate + Thioredoxin  (chloroplast)
   Genes: At2g41680

151. O3-acetyl-L-serine:thiosulfate 2-amino-2-carboxyethyltransferase (reducing, L-cysteine-forming);, EC 2.5.1.47
   Thiosulfate + Thioredoxin + O-Acetyl-L-serine + 0.0498755 prot_P47999 => Acetate + 2 H+, proton + Sulfite + Cysteine + Thioredoxin disulfide  (chloroplast)
   Genes: At2g43750

152. O3-acetyl-L-serine:thiosulfate 2-amino-2-carboxyethyltransferase (reducing, L-cysteine-forming); (reversible), EC 2.5.1.47
   Acetate + 2 H+, proton + Sulfite + Cysteine + Thioredoxin disulfide + 0.00533231 prot_P47999 => Thiosulfate + Thioredoxin + O-Acetyl-L-serine  (chloroplast)
   Genes: At2g43750

153. R12690, EC 2.8.1.2
   Thioredoxin + [Protein]-S-sulfanyl-L-cysteine + 0.448197 prot_standard => H+, proton + Thioredoxin disulfide + [Protein]-L-cysteine + Hydrosulfide  (chloroplast)
   Note: Evidence and GPR from Uniprot or BRENDA

154. beta-D-Glucose 6-phosphate ketol-isomerase, EC 5.3.1.9
   2 H+, proton + beta-D-glucose 6-phosphate + 0.00467626 prot_G01040 => D-Fructose 6-phosphate  (chloroplast)
   Genes: ATAre_1_4G31250

155. beta-D-Glucose 6-phosphate ketol-isomerase (reversible), EC 5.3.1.9
   D-Fructose 6-phosphate + 0.0239568 prot_G01040 => 2 H+, proton + beta-D-glucose 6-phosphate  (chloroplast)
   Genes: ATAre_1_4G31250

156. guanosine 3'-diphosphate 5'-triphosphate 5'-phosphohydrolase (reversible), EC 3.6.1.11, 3.6.1.40
   Orthophosphate + H+, proton + Guanosine 3',5'-bis(diphosphate) + 0.448197 prot_standard => H2O, water + Guanosine 3'-diphosphate 5'-triphosphate  (chloroplast)
   Note: GPR unknown but connects pppGpp and ppGpp, and for both there is evidence in the chloroplast

157. spontaneous NADPH damaging; MNXR159750
   H2O, water + Nicotinamide adenine dinucleotide phosphate - reduced + 0.448197 prot_standard => (6S)-6beta-Hydroxy-1,4,5,6-tetrahydronicotinamide-adenine dinucleotide phosphate  (chloroplast)

158. adenosine-3',5'-bisphosphate 3'-phosphohydrolase, EC 3.1.3.7, 3.1.3.97
   H2O, water + Adenosine 3',5'-bisphosphate + 0.448197 prot_standard => Adenosine 5-monophosphate + Orthophosphate  (chloroplast)
   Note: Imported from aragem model, gpr from Uniprot

159. AMP,sulfite:thioredoxin-disulfide oxidoreductase (adenosine-5'-phosphosulfate-forming), EC 1.8.4.10
   Adenosine 5-monophosphate + 2 H+, proton + Sulfite + Thioredoxin disulfide + 0.448197 prot_standard => Adenosine 5-phosphosulfate + Thioredoxin  (chloroplast)
   Note: Evidence and GPR from Uniprot or BRENDA

160. sucrose alpha-glucohydrolase, EC 3.2.1.20, 3.2.1.26, 3.2.1.48
   H2O, water + Sucrose + 0.0138969 prot_Q9FK88 => D-Fructose + alpha-D-Glucose  (chloroplast)
   Genes: At5g22510
   Note: Imported from aragem model, gpr from Uniprot

161. L-histidinol:NAD+ oxidoreductase, EC 1.1.1.23
   H2O, water + L-histidinol + 2 Nicotinamide adenine dinucleotide + 0.399389 prot_Q9C5U8 => 2 Nicotinamide adenine dinucleotide - reduced + 2 H+, proton + L-Histidine  (chloroplast)
   Genes: At5g63890
   Note: Imported from aragem model, gpr from Uniprot

162. ATP:adenylylsulfate 3'-phosphotransferase, EC 2.7.1.25
   Adenosine 5-triphosphate + H+, proton + Adenylyl selenate + 0.0304197 prot_Q43295 => Adenosine 5-diphosphate + 3'-Phosphoadenylyl selenate  (chloroplast)
   Genes: At2g14750
   Note: Imported from aragem model, gpr from Uniprot

163. rxn11637
   Nicotinamide adenine dinucleotide phosphate - reduced + 3'-Phosphoadenylyl selenate + 0.448197 prot_standard => Nicotinamide adenine dinucleotide phosphate + Adenosine 3',5'-bisphosphate + 5 H+, proton + Selenite  (chloroplast)
   Note: Evidence and GPR from Uniprot or BRENDA

164. ATP:adenylylsulfate 3'-phosphotransferase, EC 2.7.1.25
   Adenosine 5-triphosphate + H+, proton + Adenylyl selenate + 0.0326562 prot_O49196 => Adenosine 5-diphosphate + 3'-Phosphoadenylyl selenate  (chloroplast)
   Genes: At4g39940
   Note: Imported from aragem model, gpr from Uniprot

165. ATP:adenylylsulfate 3'-phosphotransferase, EC 2.7.1.25
   Adenosine 5-triphosphate + H+, proton + Adenylyl selenate + 0.0347886 prot_Q84JF0 => Adenosine 5-diphosphate + 3'-Phosphoadenylyl selenate  (chloroplast)
   Genes: At5g67520
   Note: Imported from aragem model, gpr from Uniprot

166. NADH:quinone oxidoreductase, EC 1.6.5.2, 1.6.5.9
   Nicotinamide adenine dinucleotide - reduced + H+, proton + Quinone + 0.448197 prot_standard => Hydroquinone + Nicotinamide adenine dinucleotide  (chloroplast)
   Note: Evidence and GPR from Uniprot or BRENDA

167. Alternative NAD(P)H-ubiquinone oxidoreductase
   O2, oxygen + 2 Hydroquinone + 2683.47 prot_Q56X52 => 2 H2O, water + 2 Quinone  (chloroplast)
   Genes: At4g22260

168. guanosine 3'-diphosphate 5'-triphosphate 5'-phosphohydrolase, EC 3.6.1.11, 3.6.1.40
   H2O, water + Guanosine 3'-diphosphate 5'-triphosphate + 0.448197 prot_standard => Orthophosphate + H+, proton + Guanosine 3',5'-bis(diphosphate)  (chloroplast)
   Note: GPR unknown but connects pppGpp and ppGpp, and for both there is evidence in the chloroplast

169. NADPH:quinone oxidoreductase, EC 1.6.5.10, 1.6.5.2
   Nicotinamide adenine dinucleotide phosphate - reduced + H+, proton + Quinone + 0.448197 prot_standard => Nicotinamide adenine dinucleotide phosphate + Hydroquinone  (chloroplast)
   Note: Evidence and GPR from Uniprot or BRENDA

170. ferredoxin:thioredoxin disulfide oxidoreductase, EC 1.8.7.2
   2 H+, proton + 2 Reduced ferredoxin + Thioredoxin disulfide + 0.501648 prot_Q9SJ89 => 2 Oxidized ferredoxin + Thioredoxin  (chloroplast)
   Genes: At2g04700

171. FADH2:NAD+ oxidoreductase (reversible), EC 1.5.1.36, 1.5.1.37, 1.5.1.45
   Nicotinamide adenine dinucleotide - reduced + FAD; Flavin adenine dinucleotide + H+, proton + 0.448197 prot_standard => FADH2 + Nicotinamide adenine dinucleotide  (chloroplast)
   Note: Added for modeling purpose. Some way of activating FAD must be present

172. magnesium-protoporphyrin-IX 13-monomethyl ester,NADPH:oxygen oxidoreductase (hydroxylating), EC 1.14.13.81
   3 Nicotinamide adenine dinucleotide phosphate - reduced + 3 O2, oxygen + 2 H+, proton + Magnesium protoporphyrin monomethyl ester + 1.47633 prot_Q9M591 => 5 H2O, water + 3 Nicotinamide adenine dinucleotide phosphate + Divinylprotochlorophyllide  (chloroplast)
   Genes: At3g56940
   Note: Imported from aragem model, gpr from Uniprot

173. rxn03005, EC 2.1.2.2
   H2O, water + 5,10-Methenyltetrahydrofolate + 5-phosphoribosylglycineamide + 0.223403 prot_P52422 => 2 H+, proton + 5,6,7,8-Tetrahydrofolate + 5-phosphoribosyl-formylglycinamide  (chloroplast)
   Genes: At1g31220
   Note: Imported from aragem model, gpr from Uniprot

174. L-glutamate:ferredoxin oxidoreductase (deaminating), EC 1.4.7.1
   alpha-Ketoglutarate, 2-Oxoglutarate + 2 H+, proton + 2 Reduced ferredoxin + Ammonia + 0.30047 prot_G00591 => H2O, water + Glutamate + 2 Oxidized ferredoxin  (chloroplast)
   Genes: ATAre_1_2G39450

175. cyanoglycoside glucohydrolase, EC 3.2.1.21
   H2O, water + Cyanoglycoside + 0.448197 prot_standard => Glucose + Cyanohydrin  (chloroplast)
   Note: Imported from aragem model, gpr from Uniprot

176. UDPglucose:(S)-4-hydroxymandelonitrile beta-D-glucosyltransferase, EC 2.4.1.178, 2.4.1.63, 2.4.1.85
   UDP-Glucose + Cyanohydrin + 0.448197 prot_standard => Uridine diphosphate + H+, proton + Cyanoglycoside  (chloroplast)
   Note: Imported from aragem model, gpr from Uniprot

177. L-glutamate:ferredoxin oxidoreductase (deaminating), EC 1.4.7.1
   alpha-Ketoglutarate, 2-Oxoglutarate + 2 H+, proton + 2 Reduced ferredoxin + Ammonia + 0.298901 prot_G01384 => H2O, water + Glutamate + 2 Oxidized ferredoxin  (chloroplast)
   Genes: ATAre_1_5G13010

178. D-alanine:oxygen oxidoreductase (deaminating), EC 1.4.3.19, 1.4.3.3
   H2O, water + O2, oxygen + D-Alanine + 0.448197 prot_standard => Pyruvate + Hydrogen peroxide + Ammonia  (chloroplast)
   Note: Evidence and GPR from Uniprot or BRENDA

179. L-glutamate:ferredoxin oxidoreductase (deaminating), EC 1.4.7.1
   alpha-Ketoglutarate, 2-Oxoglutarate + 2 H+, proton + 2 Reduced ferredoxin + Ammonia + 0.409446 prot_G01422 => H2O, water + Glutamate + 2 Oxidized ferredoxin  (chloroplast)
   Genes: ATAre_1_5G51380

180. tRNA (N6-dimethylallyladenosine):sulfur-donor,S-adenosyl-L-methionine C2-methylthiotransferase (reversible), EC 2.8.4.3
   Nicotinamide adenine dinucleotide phosphate + L-Methionine + H+, proton + 5'-Deoxyadenosine + 2-Methylthio-N6-dimethylallyladenine in tRNA + Adenosylhomocysteine + 13.1202 prot_G00972 => Nicotinamide adenine dinucleotide phosphate - reduced + tRNA containing 6-isopentenyladenosine + Sulfur donor + 2 S-Adenosylmethionine  (chloroplast)
   Genes: ATAre_1_4G42980

181. tRNA (N6-dimethylallyladenosine):sulfur-donor,S-adenosyl-L-methionine C2-methylthiotransferase, EC 2.8.4.3
   Nicotinamide adenine dinucleotide phosphate - reduced + tRNA containing 6-isopentenyladenosine + Sulfur donor + 2 S-Adenosylmethionine + 13.3701 prot_G00972 => Nicotinamide adenine dinucleotide phosphate + L-Methionine + H+, proton + 5'-Deoxyadenosine + 2-Methylthio-N6-dimethylallyladenine in tRNA + Adenosylhomocysteine  (chloroplast)
   Genes: ATAre_1_4G42980

182. (reversible), EC 2.8.4.3
   Nicotinamide adenine dinucleotide phosphate + L-Methionine + 5'-Deoxyadenosine + 2-Thio-N6-dimethylallyladenine in tRNA + 13.1202 prot_G00972 => Nicotinamide adenine dinucleotide phosphate - reduced + tRNA containing 6-isopentenyladenosine + Sulfur donor + S-Adenosylmethionine  (chloroplast)
   Genes: ATAre_1_4G42980

183. R10646, EC 2.8.4.3
   Nicotinamide adenine dinucleotide phosphate - reduced + tRNA containing 6-isopentenyladenosine + Sulfur donor + S-Adenosylmethionine + 13.3701 prot_G00972 => Nicotinamide adenine dinucleotide phosphate + L-Methionine + 5'-Deoxyadenosine + 2-Thio-N6-dimethylallyladenine in tRNA  (chloroplast)
   Genes: ATAre_1_4G42980

184. R10647, EC 2.8.4.3
   2-Thio-N6-dimethylallyladenine in tRNA + S-Adenosylmethionine + 130.525 prot_G00972 => H+, proton + 2-Methylthio-N6-dimethylallyladenine in tRNA + Adenosylhomocysteine  (chloroplast)
   Genes: ATAre_1_4G42980

185. (reversible), EC 2.8.4.3
   H+, proton + 2-Methylthio-N6-dimethylallyladenine in tRNA + Adenosylhomocysteine + 140.633 prot_G00972 => 2-Thio-N6-dimethylallyladenine in tRNA + S-Adenosylmethionine  (chloroplast)
   Genes: ATAre_1_4G42980

186. adomet-dependent methyltransferase, EC 2.1.1.-
   Tetrahydropteroyltri-L-glutamate + S-Adenosylmethionine + 0.448197 prot_standard => H+, proton + 5-Methyltetrahydropteroyltri-L-glutamate + Adenosylhomocysteine  (chloroplast)
   Note: see doi.org/10.1074/jbc.M313250200

187. ATP:HCO3- phosphotransferase, EC 6.3.5.5
   Adenosine 5-triphosphate + 2 H+, proton + Bicarbonate + 1.16155 prot_G00915 => Adenosine 5-diphosphate + Carboxyphosphate  (chloroplast)
   Genes: ATAre_1_3G27160

188. R10949_EXP_1, EC 6.3.5.5
   Carboxyphosphate + Ammonia + 5.90899 prot_G00214 => Orthophosphate + 3 H+, proton + Carbamate  (chloroplast)
   Genes: ATAre_1_1G36360

189. ATP:HCO3- phosphotransferase, EC 6.3.5.5
   Adenosine 5-triphosphate + 2 H+, proton + Bicarbonate + 1.25706 prot_G00773 => Adenosine 5-diphosphate + Carboxyphosphate  (chloroplast)
   Genes: ATAre_1_3G36590

190. R10949_EXP_2, EC 6.3.5.5
   Carboxyphosphate + Ammonia + 2.1409 prot_G00915 => Orthophosphate + 3 H+, proton + Carbamate  (chloroplast)
   Genes: ATAre_1_3G27160

191. R11227, EC 1.14.15.17
   O2, oxygen + 2 H+, proton + 2 Reduced ferredoxin + Pheophorbide a + 1.58349 prot_Q9FYC2 => H2O, water + 2 Oxidized ferredoxin + Epoxypheophorbide a  (chloroplast)
   Genes: At3g44880
   Note: Imported from aragem model, gpr from Uniprot

192. adomet-dependent methyltransferase (reversible), EC 2.1.1.-
   H+, proton + 5-Methyltetrahydropteroyltri-L-glutamate + Adenosylhomocysteine + 0.448197 prot_standard => Tetrahydropteroyltri-L-glutamate + S-Adenosylmethionine  (chloroplast)
   Note: see doi.org/10.1074/jbc.M313250200

193. R10949_EXP_3, EC 6.3.5.5
   Carboxyphosphate + Ammonia + 2.31694 prot_G00773 => Orthophosphate + 3 H+, proton + Carbamate  (chloroplast)
   Genes: ATAre_1_3G36590

194. L-cysteine:sulfur-acceptor sulfurtransferase, EC 2.8.1.7
   Cysteine + [Protein]-L-cysteine + 0.779852 prot_G00295 => L-Alanine + [Protein]-S-sulfanyl-L-cysteine  (chloroplast)
   Genes: ATAre_1_1G17340

195. L-cysteine:sulfur-acceptor sulfurtransferase (reversible), EC 2.8.1.7
   L-Alanine + [Protein]-S-sulfanyl-L-cysteine + 0.779852 prot_G00295 => Cysteine + [Protein]-L-cysteine  (chloroplast)
   Genes: ATAre_1_1G17340

196. [enzyme]-S-sulfanylcysteine:sulfur-acceptor sulfurtransferase, EC 2.8.1.7
   [Protein]-L-cysteine + [Enzyme]-S-sulfanylcysteine + 0.779852 prot_G00295 => [Enzyme]-cysteine + [Protein]-S-sulfanyl-L-cysteine  (chloroplast)
   Genes: ATAre_1_1G17340

197. [enzyme]-S-sulfanylcysteine:sulfur-acceptor sulfurtransferase (reversible), EC 2.8.1.7
   [Enzyme]-cysteine + [Protein]-S-sulfanyl-L-cysteine + 0.779852 prot_G00295 => [Protein]-L-cysteine + [Enzyme]-S-sulfanylcysteine  (chloroplast)
   Genes: ATAre_1_1G17340

198. R12689, EC 2.8.1.2
   Mercaptopyruvate + [Protein]-L-cysteine + 0.448197 prot_standard => Pyruvate + H+, proton + [Protein]-S-sulfanyl-L-cysteine  (chloroplast)
   Note: Evidence and GPR from Uniprot or BRENDA

199. 2-acetolactate methylmutase, EC 5.4.99.3
   2-Acetolactate + 0.448197 prot_standard => 3-Hydroxy-3-methyl-2-oxobutanoic acid  (chloroplast)
   Note: Evidence and GPR from Uniprot or BRENDA

200. usage_prot_G00216
   prot_pool => prot_G00216  (chloroplast)
   Genes: ATAre_1_1G68960

201. usage_prot_G00219
   prot_pool => prot_G00219  (chloroplast)
   Genes: ATAre_1_1G63270

202. usage_prot_G00222
   prot_pool => prot_G00222  (chloroplast)
   Genes: ATAre_1_1G19580

203. usage_prot_G00224
   prot_pool => prot_G00224  (chloroplast)
   Genes: ATAre_1_1G65240

204. usage_prot_G00227
   prot_pool => prot_G00227  (chloroplast)
   Genes: ATAre_1_1G70380

205. usage_prot_G00242
   prot_pool => prot_G00242  (chloroplast)
   Genes: ATAre_1_1G25000

206. usage_prot_G00245
   prot_pool => prot_G00245  (chloroplast)
   Genes: ATAre_1_1G38690

207. usage_prot_G00271
   prot_pool => prot_G00271  (chloroplast)
   Genes: ATAre_1_1G49480

208. usage_prot_G00274
   prot_pool => prot_G00274  (chloroplast)
   Genes: ATAre_1_1G21780

209. usage_prot_G00275
   prot_pool => prot_G00275  (chloroplast)
   Genes: ATAre_1_1G32380

210. usage_prot_G00276
   prot_pool => prot_G00276  (chloroplast)
   Genes: ATAre_1_1G38440

211. usage_prot_G00283
   prot_pool => prot_G00283  (chloroplast)
   Genes: ATAre_1_1G62250

212. usage_prot_G00289
   prot_pool => prot_G00289  (chloroplast)
   Genes: ATAre_1_1G61370

213. usage_prot_G00295
   prot_pool => prot_G00295  (chloroplast)
   Genes: ATAre_1_1G17340

214. usage_prot_G00296
   prot_pool => prot_G00296  (chloroplast)
   Genes: ATAre_1_1G28410

215. usage_prot_G00300
   prot_pool => prot_G00300  (chloroplast)
   Genes: ATAre_1_1G12140

216. usage_prot_G00306
   prot_pool => prot_G00306  (chloroplast)
   Genes: ATAre_1_1G32300

217. usage_prot_G00308
   prot_pool => prot_G00308  (chloroplast)
   Genes: ATAre_1_1G29840

218. usage_prot_G00311
   prot_pool => prot_G00311  (chloroplast)
   Genes: ATAre_1_1G71240

219. usage_prot_G00315
   prot_pool => prot_G00315  (chloroplast)
   Genes: ATAre_1_1G30390

220. usage_prot_G00327
   prot_pool => prot_G00327  (chloroplast)
   Genes: ATAre_1_1G37640

221. usage_prot_G00336
   prot_pool => prot_G00336  (chloroplast)
   Genes: ATAre_1_1G58820

222. usage_prot_G00340
   prot_pool => prot_G00340  (chloroplast)
   Genes: ATAre_1_1G17360

223. usage_prot_G00355
   prot_pool => prot_G00355  (chloroplast)
   Genes: ATAre_1_1G66040

224. usage_prot_G00357
   prot_pool => prot_G00357  (chloroplast)
   Genes: ATAre_1_1G12450

225. usage_prot_G00361
   prot_pool => prot_G00361  (chloroplast)
   Genes: ATAre_1_1G54650

226. usage_prot_G00368
   prot_pool => prot_G00368  (chloroplast)
   Genes: ATAre_1_1G39020

227. usage_prot_G00371
   prot_pool => prot_G00371  (chloroplast)
   Genes: ATAre_1_1G18630

228. usage_prot_G00373
   prot_pool => prot_G00373  (chloroplast)
   Genes: ATAre_1_1G17400

229. usage_prot_G00374
   prot_pool => prot_G00374  (chloroplast)
   Genes: ATAre_1_1G40180

230. usage_prot_G00377
   prot_pool => prot_G00377  (chloroplast)
   Genes: ATAre_1_1G71420

231. usage_prot_G00393
   prot_pool => prot_G00393  (chloroplast)
   Genes: ATAre_1_1G36570

232. usage_prot_G00403
   prot_pool => prot_G00403  (chloroplast)
   Genes: ATAre_1_1G38300

233. usage_prot_G00405
   prot_pool => prot_G00405  (chloroplast)
   Genes: ATAre_1_1G44200

234. usage_prot_G00409
   prot_pool => prot_G00409  (chloroplast)
   Genes: ATAre_1_2G35900

235. usage_prot_G00412
   prot_pool => prot_G00412  (chloroplast)
   Genes: ATAre_1_2G21540

236. usage_prot_G00419
   prot_pool => prot_G00419  (chloroplast)
   Genes: ATAre_1_2G43460

237. usage_prot_G00425
   prot_pool => prot_G00425  (chloroplast)
   Genes: ATAre_1_2G43450

238. usage_prot_G00427
   prot_pool => prot_G00427  (chloroplast)
   Genes: ATAre_1_2G43310

239. usage_prot_G00430
   prot_pool => prot_G00430  (chloroplast)
   Genes: ATAre_1_2G13760

240. usage_prot_G00441
   prot_pool => prot_G00441  (chloroplast)
   Genes: ATAre_1_2G42220

241. usage_prot_G00443
   prot_pool => prot_G00443  (chloroplast)
   Genes: ATAre_1_2G20140

242. usage_prot_G00448
   prot_pool => prot_G00448  (chloroplast)
   Genes: ATAre_1_2G26870

243. usage_prot_G00452
   prot_pool => prot_G00452  (chloroplast)
   Genes: ATAre_1_2G41890

244. usage_prot_G00455
   prot_pool => prot_G00455  (chloroplast)
   Genes: ATAre_1_2G15760

245. usage_prot_G00463
   prot_pool => prot_G00463  (chloroplast)
   Genes: ATAre_1_2G20640

246. usage_prot_G00466
   prot_pool => prot_G00466  (chloroplast)
   Genes: ATAre_1_2G25660

247. usage_prot_G00474
   prot_pool => prot_G00474  (chloroplast)
   Genes: ATAre_1_2G40280

248. usage_prot_G00480
   prot_pool => prot_G00480  (chloroplast)
   Genes: ATAre_1_2G44870

249. usage_prot_G00482
   prot_pool => prot_G00482  (chloroplast)
   Genes: ATAre_1_2G26540

250. usage_prot_G00488
   prot_pool => prot_G00488  (chloroplast)
   Genes: ATAre_1_2G20810

251. usage_prot_G00495
   prot_pool => prot_G00495  (chloroplast)
   Genes: ATAre_1_2G38720

252. usage_prot_G00503
   prot_pool => prot_G00503  (chloroplast)
   Genes: ATAre_1_2G22130

253. usage_prot_G00504
   prot_pool => prot_G00504  (chloroplast)
   Genes: ATAre_1_2G37480

254. usage_prot_G00509
   prot_pool => prot_G00509  (chloroplast)
   Genes: ATAre_1_2G16350

255. usage_prot_G00510
   prot_pool => prot_G00510  (chloroplast)
   Genes: ATAre_1_2G19430

256. usage_prot_G00511
   prot_pool => prot_G00511  (chloroplast)
   Genes: ATAre_1_2G18240

257. usage_prot_G00536
   prot_pool => prot_G00536  (chloroplast)
   Genes: ATAre_1_2G21030

258. usage_prot_G00539
   prot_pool => prot_G00539  (chloroplast)
   Genes: ATAre_1_2G21750

259. ATP:Sedoheptulose 7-phosphate 1-phosphotransferase, EC 2.7.1.11
   Adenosine 5-triphosphate + Sedoheptulose 7-phosphate + 0.0750335 prot_G00539 => Adenosine 5-diphosphate + H+, proton + Sedoheptulose 1,7-bisphosphate  (chloroplast)
   Genes: ATAre_1_2G21750

260. usage_prot_G00544
   prot_pool => prot_G00544  (chloroplast)
   Genes: ATAre_1_2G37670

261. usage_prot_G00549
   prot_pool => prot_G00549  (chloroplast)
   Genes: ATAre_1_2G32890

262. usage_prot_G00551
   prot_pool => prot_G00551  (chloroplast)
   Genes: ATAre_1_2G16980

263. usage_prot_G00553
   prot_pool => prot_G00553  (chloroplast)
   Genes: ATAre_1_2G42680

264. usage_prot_G00563
   prot_pool => prot_G00563  (chloroplast)
   Genes: ATAre_1_2G17300

265. usage_prot_G00564
   prot_pool => prot_G00564  (chloroplast)
   Genes: ATAre_1_2G28230

266. usage_prot_G00565
   prot_pool => prot_G00565  (chloroplast)
   Genes: ATAre_1_2G27540

267. usage_prot_G00572
   prot_pool => prot_G00572  (chloroplast)
   Genes: ATAre_1_2G13610

268. usage_prot_G00575
   prot_pool => prot_G00575  (chloroplast)
   Genes: ATAre_1_2G43580

269. usage_prot_G00581
   prot_pool => prot_G00581  (chloroplast)
   Genes: ATAre_1_2G33660

270. usage_prot_G00582
   prot_pool => prot_G00582  (chloroplast)
   Genes: ATAre_1_2G19700

271. usage_prot_G00591
   prot_pool => prot_G00591  (chloroplast)
   Genes: ATAre_1_2G39450

272. usage_prot_G00593
   prot_pool => prot_G00593  (chloroplast)
   Genes: ATAre_1_2G39860

273. usage_prot_G00604
   prot_pool => prot_G00604  (chloroplast)
   Genes: ATAre_1_2G29010

274. usage_prot_G00608
   prot_pool => prot_G00608  (chloroplast)
   Genes: ATAre_1_2G41930

275. usage_prot_G00609
   prot_pool => prot_G00609  (chloroplast)
   Genes: ATAre_1_2G21560

276. usage_prot_G00610
   prot_pool => prot_G00610  (chloroplast)
   Genes: ATAre_1_2G41330

277. usage_prot_G00621
   prot_pool => prot_G00621  (chloroplast)
   Genes: ATAre_1_2G10120

278. usage_prot_G00623
   prot_pool => prot_G00623  (chloroplast)
   Genes: ATAre_1_2G25290

279. usage_prot_G00628
   prot_pool => prot_G00628  (chloroplast)
   Genes: ATAre_1_2G28660

280. usage_prot_G00635
   prot_pool => prot_G00635  (chloroplast)
   Genes: ATAre_1_2G11320

281. usage_prot_G00640
   prot_pool => prot_G00640  (chloroplast)
   Genes: ATAre_1_2G37300

282. usage_prot_G00644
   prot_pool => prot_G00644  (chloroplast)
   Genes: ATAre_1_2G33330

283. usage_prot_G00645
   prot_pool => prot_G00645  (chloroplast)
   Genes: ATAre_1_2G13480

284. usage_prot_G00648
   prot_pool => prot_G00648  (chloroplast)
   Genes: ATAre_1_2G36240

285. usage_prot_G00652
   prot_pool => prot_G00652  (chloroplast)
   Genes: ATAre_1_3G13760

286. usage_prot_G00655
   prot_pool => prot_G00655  (chloroplast)
   Genes: ATAre_1_3G23470

287. usage_prot_G00657
   prot_pool => prot_G00657  (chloroplast)
   Genes: ATAre_1_3G24890

288. usage_prot_G00680
   prot_pool => prot_G00680  (chloroplast)
   Genes: ATAre_1_3G51000

289. usage_prot_G00686
   prot_pool => prot_G00686  (chloroplast)
   Genes: ATAre_1_3G55330

290. usage_prot_G00688
   prot_pool => prot_G00688  (chloroplast)
   Genes: ATAre_1_3G40840

291. usage_prot_G00690
   prot_pool => prot_G00690  (chloroplast)
   Genes: ATAre_1_3G49690

292. usage_prot_G00701
   prot_pool => prot_G00701  (chloroplast)
   Genes: ATAre_1_3G34600

293. usage_prot_G00703
   prot_pool => prot_G00703  (chloroplast)
   Genes: ATAre_1_3G51830

294. usage_prot_G00711
   prot_pool => prot_G00711  (chloroplast)
   Genes: ATAre_1_3G49110

295. usage_prot_G00714
   prot_pool => prot_G00714  (chloroplast)
   Genes: ATAre_1_3G18720

296. usage_prot_G00715
   prot_pool => prot_G00715  (chloroplast)
   Genes: ATAre_1_3G31510

297. usage_prot_G00720
   prot_pool => prot_G00720  (chloroplast)
   Genes: ATAre_1_3G43800

298. usage_prot_G00734
   prot_pool => prot_G00734  (chloroplast)
   Genes: ATAre_1_3G34580

299. usage_prot_G00744
   prot_pool => prot_G00744  (chloroplast)
   Genes: ATAre_1_3G38150

300. usage_prot_G00752
   prot_pool => prot_G00752  (chloroplast)
   Genes: ATAre_1_3G44870

301. usage_prot_G00756
   prot_pool => prot_G00756  (chloroplast)
   Genes: ATAre_1_3G42780

302. usage_prot_G00762
   prot_pool => prot_G00762  (chloroplast)
   Genes: ATAre_1_3G35460

303. usage_prot_G00767
   prot_pool => prot_G00767  (chloroplast)
   Genes: ATAre_1_3G30600

304. usage_prot_G00768
   prot_pool => prot_G00768  (chloroplast)
   Genes: ATAre_1_3G32980

305. usage_prot_G00769
   prot_pool => prot_G00769  (chloroplast)
   Genes: ATAre_1_3G31960

306. usage_prot_G00771
   prot_pool => prot_G00771  (chloroplast)
   Genes: ATAre_1_3G11670

307. usage_prot_G00773
   prot_pool => prot_G00773  (chloroplast)
   Genes: ATAre_1_3G36590

308. usage_prot_G00781
   prot_pool => prot_G00781  (chloroplast)
   Genes: ATAre_1_3G23520

309. usage_prot_G00789
   prot_pool => prot_G00789  (chloroplast)
   Genes: ATAre_1_3G49670

310. usage_prot_G00790
   prot_pool => prot_G00790  (chloroplast)
   Genes: ATAre_1_3G23500

311. usage_prot_G00792
   prot_pool => prot_G00792  (chloroplast)
   Genes: ATAre_1_3G10200

312. usage_prot_G00802
   prot_pool => prot_G00802  (chloroplast)
   Genes: ATAre_1_3G11060

313. usage_prot_G00804
   prot_pool => prot_G00804  (chloroplast)
   Genes: ATAre_1_3G11660

314. usage_prot_G00805
   prot_pool => prot_G00805  (chloroplast)
   Genes: ATAre_1_3G48200

315. usage_prot_G00811
   prot_pool => prot_G00811  (chloroplast)
   Genes: ATAre_1_3G11830

316. usage_prot_G00813
   prot_pool => prot_G00813  (chloroplast)
   Genes: ATAre_1_3G28540

317. usage_prot_G00816
   prot_pool => prot_G00816  (chloroplast)
   Genes: ATAre_1_3G10500

318. usage_prot_G00819
   prot_pool => prot_G00819  (chloroplast)
   Genes: ATAre_1_3G23900

319. usage_prot_G00821
   prot_pool => prot_G00821  (chloroplast)
   Genes: ATAre_1_3G35650

320. usage_prot_G00825
   prot_pool => prot_G00825  (chloroplast)
   Genes: ATAre_1_3G50820

321. usage_prot_G00830
   prot_pool => prot_G00830  (chloroplast)
   Genes: ATAre_1_3G55450

322. usage_prot_G00831
   prot_pool => prot_G00831  (chloroplast)
   Genes: ATAre_1_3G45930

323. usage_prot_G00834
   prot_pool => prot_G00834  (chloroplast)
   Genes: ATAre_1_3G32960

324. usage_prot_G00849
   prot_pool => prot_G00849  (chloroplast)
   Genes: ATAre_1_3G23410

325. usage_prot_G00851
   prot_pool => prot_G00851  (chloroplast)
   Genes: ATAre_1_3G43970

326. usage_prot_G00854
   prot_pool => prot_G00854  (chloroplast)
   Genes: ATAre_1_3G30180

327. usage_prot_G00859
   prot_pool => prot_G00859  (chloroplast)
   Genes: ATAre_1_3G23350

328. usage_prot_G00860
   prot_pool => prot_G00860  (chloroplast)
   Genes: ATAre_1_3G30130

329. usage_prot_G00865
   prot_pool => prot_G00865  (chloroplast)
   Genes: ATAre_1_3G50050

330. usage_prot_G00869
   prot_pool => prot_G00869  (chloroplast)
   Genes: ATAre_1_3G10560

331. usage_prot_G00873
   prot_pool => prot_G00873  (chloroplast)
   Genes: ATAre_1_3G54610

332. usage_prot_G00875
   prot_pool => prot_G00875  (chloroplast)
   Genes: ATAre_1_3G53630

333. usage_prot_G00881
   prot_pool => prot_G00881  (chloroplast)
   Genes: ATAre_1_3G16780

334. usage_prot_G00889
   prot_pool => prot_G00889  (chloroplast)
   Genes: ATAre_1_3G52480

335. usage_prot_G00890
   prot_pool => prot_G00890  (chloroplast)
   Genes: ATAre_1_3G15430

336. usage_prot_G00900
   prot_pool => prot_G00900  (chloroplast)
   Genes: ATAre_1_3G25290

337. usage_prot_G00908
   prot_pool => prot_G00908  (chloroplast)
   Genes: ATAre_1_3G25170

338. usage_prot_G00909
   prot_pool => prot_G00909  (chloroplast)
   Genes: ATAre_1_3G34020

339. usage_prot_G00912
   prot_pool => prot_G00912  (chloroplast)
   Genes: ATAre_1_3G29370

340. usage_prot_G00913
   prot_pool => prot_G00913  (chloroplast)
   Genes: ATAre_1_3G52430

341. usage_prot_G00915
   prot_pool => prot_G00915  (chloroplast)
   Genes: ATAre_1_3G27160

342. usage_prot_G00916
   prot_pool => prot_G00916  (chloroplast)
   Genes: ATAre_1_3G46880

343. usage_prot_G00917
   prot_pool => prot_G00917  (chloroplast)
   Genes: ATAre_1_3G52150

344. usage_prot_G00922
   prot_pool => prot_G00922  (chloroplast)
   Genes: ATAre_1_3G19900

345. usage_prot_G00924
   prot_pool => prot_G00924  (chloroplast)
   Genes: ATAre_1_3G21500

346. usage_prot_G00926
   prot_pool => prot_G00926  (chloroplast)
   Genes: ATAre_1_3G32040

347. usage_prot_G00934
   prot_pool => prot_G00934  (chloroplast)
   Genes: ATAre_1_3G48670

348. usage_prot_G00936
   prot_pool => prot_G00936  (chloroplast)
   Genes: ATAre_1_3G34670

349. usage_prot_G00937
   prot_pool => prot_G00937  (chloroplast)
   Genes: ATAre_1_3G53410

350. usage_prot_G00942
   prot_pool => prot_G00942  (chloroplast)
   Genes: ATAre_1_3G10130

351. usage_prot_G00947
   prot_pool => prot_G00947  (chloroplast)
   Genes: ATAre_1_3G37900

352. usage_prot_G00949
   prot_pool => prot_G00949  (chloroplast)
   Genes: ATAre_1_3G34590

353. usage_prot_G00953
   prot_pool => prot_G00953  (chloroplast)
   Genes: ATAre_1_4G25430

354. usage_prot_G00954
   prot_pool => prot_G00954  (chloroplast)
   Genes: ATAre_1_4G34100

355. usage_prot_G00962
   prot_pool => prot_G00962  (chloroplast)
   Genes: ATAre_1_4G46170

356. usage_prot_G00967
   prot_pool => prot_G00967  (chloroplast)
   Genes: ATAre_1_4G25660

357. usage_prot_G00969
   prot_pool => prot_G00969  (chloroplast)
   Genes: ATAre_1_4G46460

358. usage_prot_G00972
   prot_pool => prot_G00972  (chloroplast)
   Genes: ATAre_1_4G42980

359. usage_prot_G00976
   prot_pool => prot_G00976  (chloroplast)
   Genes: ATAre_1_4G27750

360. usage_prot_G00982
   prot_pool => prot_G00982  (chloroplast)
   Genes: ATAre_1_4G20310